Pyrimidine synthesis in Staphylococcus warneri SG1
Subsystem of AGORA2 Staphylococcus warneri SG1, a genome-scale metabolic model of Staphylococcus warneri SG1, version 2.01. It holds 24 reactions and 14 genes.

1. Carbamoyl-Phosphate Synthase (Glutamine-Hydrolysing), EC 6.3.5.5
   2 ATP + L-glutamine + H2O + Bicarbonate -> 2 ADP + Carbamoyl phosphate + L-glutamate + 2 H+ + phosphate  (cytosol)
   Genes: 1194526.3.1513_1.peg or 1194526.3.1514_4.peg
   Rhea 18636; KEGG R00575; MetaNetX MNXR96485

2. aspartate carbamoyltransferase, EC 2.1.3.2
   L-aspartate + Carbamoyl phosphate -> N-Carbamoyl-L-aspartate + H+ + phosphate  (cytosol)
   Genes: 1194526.3.1516_5.peg
   Rhea 20016; KEGG R01397; MetaNetX MNXR96080

3. Dihydroorotase, EC 3.5.2.3
   (S)-dihydroorotate + H2O <-> N-Carbamoyl-L-aspartate + H+  (cytosol)
   Genes: 1194526.3.1515_6.peg
   Rhea 24299; KEGG R01993; MetaNetX MNXR97428

4. CTP Synthase (Glutamine), EC 6.3.4.2
   ATP + L-glutamine + H2O + UTP -> ADP + CTP + L-glutamate + 2 H+ + phosphate  (cytosol)
   Genes: 1194526.3.765_19.peg
   Rhea 26429; KEGG R00573; MetaNetX MNXR96945

5. dihydoorotic acid dehydrogenase (quinone8), EC 1.3.5.2
   (S)-dihydroorotate + Ubiquinone-8 -> Orotate + Ubiquinol-8  (cytosol)
   Genes: 1194526.3.317_7.peg
   MetaNetX MNXR68704

6. Orotidine-5-phosphate pyrophosphate phosphoribosyltransferase, EC 2.4.2.10
   Orotate + 5-Phospho-alpha-D-ribose 1-diphosphate -> Orotidine 5-phosphate + Diphosphate  (cytosol)
   Genes: 1194526.3.1511_13.peg
   MetaNetX MNXR69599

7. Orotidine-5-Phosphate Decarboxylase, EC 4.1.1.23
   H+ + Orotidine 5-phosphate -> CO2 + UMP  (cytosol)
   Genes: 1194526.3.1512_14.peg
   Rhea 11599; KEGG R00965; MetaNetX MNXR102190

8. dihydroorotic acid (menaquinone-8), EC 1.3.5.2
   (S)-dihydroorotate + Menaquinone 8 -> Menaquinol 8 + Orotate  (cytosol)
   Genes: 1194526.3.317_7.peg
   MetaNetX MNXR26702

9. thymidine kinase GTPThymidine, EC 2.7.1.21
   GTP + Thymidine -> dTMP + GDP + H+  (cytosol)

10. Uridine Kinase (ATP:Uridine), EC 2.7.1.213, 2.7.1.48
   ATP + Uridine -> ADP + H+ + UMP  (cytosol)
   Genes: g.31042.CDS.1450
   KEGG R00964; MetaNetX MNXR105162

11. cytidine kinase (dCTP:Cytidine), EC 2.7.1.48
   Cytidine + dCTP -> CMP + dCDP + H+  (cytosol)
   Genes: g.31042.CDS.1450
   MetaNetX MNXR73903

12. cytidine kinase (dUTP:Cytidine), EC 2.7.1.48
   Cytidine + dUTP -> CMP + dUDP + H+  (cytosol)
   Genes: g.31042.CDS.1450
   MetaNetX MNXR73904

13. cytidine kinase (dATP:Cytidine), EC 2.7.1.48
   Cytidine + dATP -> CMP + dADP + H+  (cytosol)
   Genes: g.31042.CDS.1450
   MetaNetX MNXR59265

14. cytidine kinase (dGTP:Cytidine), EC 2.7.1.48
   Cytidine + dGTP -> CMP + dGDP + H+  (cytosol)
   Genes: g.31042.CDS.1450
   MetaNetX MNXR73843

15. cytidine kinase (dTTP:Cytidine), EC 2.7.1.48
   Cytidine + dTTP -> CMP + dTDP + H+  (cytosol)
   Genes: g.31042.CDS.1450
   MetaNetX MNXR73844

16. uridine kinase (GTP:Uridine), EC 2.7.1.48
   GTP + Uridine -> GDP + H+ + UMP  (cytosol)
   Genes: g.31042.CDS.1450
   KEGG R00968; MetaNetX MNXR105163

17. uridine kinase (ITP:Uridine), EC 2.7.1.48
   ITP(3-) + Uridine -> H+ + IDP(3-) + UMP  (cytosol)
   Genes: g.31042.CDS.1450
   KEGG R00970; MetaNetX MNXR105164

18. uridine kinase (UTP:Uridine), EC 2.7.1.48
   Uridine + UTP -> H+ + UDP + UMP  (cytosol)
   Genes: g.31042.CDS.1450
   MetaNetX MNXR73712

19. uridine kinase (dCTP:Uridine), EC 2.7.1.48
   dCTP + Uridine -> dCDP + H+ + UMP  (cytosol)
   Genes: g.31042.CDS.1450
   MetaNetX MNXR73895

20. uridine kinase (dUTP:Uridine), EC 2.7.1.48
   dUTP + Uridine -> dUDP + H+ + UMP  (cytosol)
   Genes: g.31042.CDS.1450
   MetaNetX MNXR73896

21. uridine kinase (dATP:Uridine), EC 2.7.1.48
   dATP + Uridine -> dADP + H+ + UMP  (cytosol)
   Genes: g.31042.CDS.1450
   MetaNetX MNXR59266

22. uridine kinase (dGTP:Uridine), EC 2.7.1.48
   dGTP + Uridine -> dGDP + H+ + UMP  (cytosol)
   Genes: g.31042.CDS.1450
   MetaNetX MNXR73814

23. uridine kinase (dTTP:Uridine), EC 2.7.1.48
   dTTP + Uridine -> dTDP + H+ + UMP  (cytosol)
   Genes: g.31042.CDS.1450
   MetaNetX MNXR73845

24. yUMP synthetase, EC 4.2.1.70
   alpha-D-Ribose 5-phosphate + uracil <-> H2O + Pseudouridine 5-phosphate  (cytosol)
   Genes: (g.31042.CDS.197 and g.31042.CDS.1416) or unknown genes and g.31042.CDS.959 and g.31042.CDS.1838 and g.31042.CDS.978 and unknown gene)
   MetaNetX MNXR70083

Genes: 1194526.3.1516_5.peg, 1194526.3.1513_1.peg, 1194526.3.1514_4.peg, 1194526.3.765_19.peg, 1194526.3.317_7.peg, 1194526.3.1515_6.peg, 1194526.3.1512_14.peg, 1194526.3.1511_13.peg, g.31042.CDS.1450, g.31042.CDS.197, g.31042.CDS.1416, g.31042.CDS.959, g.31042.CDS.1838, g.31042.CDS.978